Porphyrin and chlorophyll metabolism in Ligilactobacillus ruminis ATCC 25644
Subsystem of Lactobacillus ruminis ATCC 25644 (Tjmoutinho/Lactobacillus), a genome-scale metabolic model of Ligilactobacillus ruminis ATCC 25644. It holds 23 reactions and 1 gene.
The model file names no subsystems; reactions are grouped by the subsystem or pathway that their identifiers have in BiGG, VMH, KEGG or MetaCyc, so a group may be only a fragment of its pathway.

1. L-Glutamate:tRNA(Glu) ligase (AMP-forming), EC 6.1.1.17, 6.1.1.24
   ATP + L-Glutamate + tRNA-Glu => PPi + AMP + H+ + L-Glutamyl-tRNA-Glu  (cytosol)
   Genes: 525362_._12_._peg_._2290

2. Nicotinate-nucleotide:dimethylbenzimidazole phospho-D-ribosyltransferase, EC 2.4.2.21
   Nicotinate ribonucleotide + Dimethylbenzimidazole => H+ + Niacin + alpha-Ribazole 5'-phosphate  (cytosol)

3. alpha-ribazole 5-phosphate phosphatase, EC 3.1.3.73
   H2O + alpha-Ribazole 5'-phosphate => Phosphate + alpha-Ribazole  (cytosol)

4. Adenosylcobalamin 5'-phosphate synthase, EC 2.7.8.26
   alpha-Ribazole + Adenosylcobinamide-GDP => H+ + GMP + Calomide  (cytosol)

5. sirohydrochlorin cobalt-lyase, EC 4.99.1.3
   2 H+ + Cobalt-precorrin 2 => Co2+ + Sirohydrochlorin  (cytosol)

6. S-Adenosyl-L-methionine:uroporphyrin-III C-methyltransferase, EC 4.99.1.4
   Sirohydrochlorin + Fe2+ => 2 H+ + Siroheme  (cytosol)

7. protoheme ferro-lyase (protoporphyrin-forming), EC 4.99.1.1
   Heme + 2 H+ => Protoporphyrin + Fe2+  (cytosol)

8. Protoporphyrinogen-IX:oxygen oxidoreductase, EC 1.3.3.4
   6 H2O + 2 Protoporphyrin => 3 O2 + 2 ProtoporphyrinogenIX  (cytosol)

9. Coproporphyrinogen:oxygen oxidoreductase(decarboxylating), EC 1.3.3.3
   2 H2O + 2 CO2 + ProtoporphyrinogenIX => O2 + 2 H+ + CoproporphyrinogenIII  (cytosol)

10. Uroporphyrinogen-III carboxy-lyase, EC 4.1.1.37
   4 CO2 + CoproporphyrinogenIII => 4 H+ + UroporphyrinogenIII  (cytosol)

11. S-Adenosyl-L-methionine:uroporphyrin-III C-methyltransferase, EC 2.1.1.107
   2 S-Adenosyl-L-methionine + UroporphyrinogenIII => 2 S-Adenosyl-homocysteine + H+ + Precorrin 2  (cytosol)

12. precorrin-3B C17-methyltransferase, EC 2.1.1.131
   S-Adenosyl-homocysteine + Cobalt-precorrin 4 => S-Adenosyl-L-methionine + Cobalt-precorrin 3  (cytosol)

13. cobalt-precorrin-4 methyltransferase, EC 2.1.1.133
   S-Adenosyl-homocysteine + H+ + Cobalt-precorrin 5 => S-Adenosyl-L-methionine + Cobalt-precorrin 4  (cytosol)

14. S-Adenosyl-L-methionine:uroporphyrin-III C-methyltransferase, EC 1.3.1.76
   NAD + Precorrin 2 => NADH + 2 H+ + Sirohydrochlorin  (cytosol)

15. cobyrinate:L-glutamine amido-ligase (ADP-forming), EC 6.3.5.11
   2 ADP + 2 Phosphate + 2 L-Glutamate + 2 H+ + Cob(II)yrinate diamide => 2 H2O + 2 ATP + 2 L-Glutamine + Cobyrinate  (cytosol)

16. precorrin-8X methylmutase, EC 5.4.1.2, 5.4.99.60
   Cobyrinate => 2 H+ + Cobalt-precorrin 8  (cytosol)

17. precorrin-6A reductase, EC 1.3.1.54
   NADP + Cobalt-precorrin 6B => NADPH + H+ + Cobalt-precorrin 6  (cytosol)

18. ATP:cobinamide Cobeta-adenosyltransferase, EC 2.5.1.17
   ATP + H+ + Cobinamide => Triphosphate + Adenosyl cobinamide  (cytosol)

19. ATP:cob(I)yrinic acid-a,c-diamide Cobeta-adenosyltransferase, EC 2.5.1.17
   Triphosphate + Adenosyl cobyrinate diamide => ATP + H+ + Cob(I)yrinate diamide  (cytosol)

20. rxn04413, EC 2.7.1.156
   GTP + Adenosyl cobinamide => GDP + H+ + Adenosyl cobinamide phosphate  (cytosol)

21. Adenosyl cobinamide phosphate guanyltransferase, EC 2.7.7.62
   GTP + Adenosyl cobinamide phosphate => PPi + H+ + Adenosylcobinamide-GDP  (cytosol)

22. adenosylcobinamide amidohydrolase, EC 3.5.1.90
   H2O + Adenosyl cobinamide => 1-Aminopropan-2-ol + Adenosylcobyric acid  (cytosol)

23. adenosylcobyric acid synthase (glutamine-hydrolysing), EC 6.3.5.10
   4 ADP + 4 Phosphate + 4 L-Glutamate + 4 H+ + Adenosylcobyric acid => 4 H2O + 4 ATP + 4 L-Glutamine + Adenosyl cobyrinate diamide  (cytosol)